NAD metabolism in Escherichia coli 10 0869
Subsystem of AGORA2 Escherichia coli 10 0869, a genome-scale metabolic model of Escherichia coli 10 0869, version 2.01. It holds 20 reactions and 26 genes.

1. L-aspartate oxidase (ASPO1), EC 1.4.3.16
   L-aspartate + H2O + O2 -> Hydrogen peroxide + Ammonium + Oxaloacetate  (cytosol)
   Genes: WP_001094279.1 or BC20_RS09420

2. L-aspartate oxidase (ASPO5), EC 1.4.3.16
   L-aspartate + Fumarate -> H+ + Iminoaspartate + Succinate  (cytosol)

3. quinolinate synthase (QULNS), EC 4.1.99.-
   Dihydroxyacetone phosphate + Iminoaspartate -> 2 H2O + phosphate + quinolinate(2-)  (cytosol)
   Genes: 1005467.3.739.peg

4. Nicotinate-Nucleotide Diphosphorylase (Carboxylating) (NNDPR), EC 2.4.2.19
   2 H+ + 5-Phospho-alpha-D-ribose 1-diphosphate + quinolinate(2-) -> CO2 + Nicotinate D-ribonucleotide + Diphosphate  (cytosol)
   Genes: 1005467.3.62.peg

5. Nicotinate-Nucleotide Adenylyltransferase (NNATr), EC 2.7.7.1, 2.7.7.18
   ATP + H+ + Nicotinate D-ribonucleotide -> Deamino-NAD+ + Diphosphate  (cytosol)
   Genes: 1005467.3.632.peg

6. NAD synthase (nh3) (NADS1), EC 6.3.1.5, 6.3.5.1
   ATP + Deamino-NAD+ + Ammonium -> AMP + H+ + NAD+ + Diphosphate  (cytosol)
   Genes: 1005467.3.2189.peg

7. NAD Synthase (Glutamine-Hydrolysing) (NADS2), EC 6.3.5.1
   ATP + Deamino-NAD+ + L-glutamine + H2O -> AMP + L-glutamate + H+ + NAD+ + Diphosphate  (cytosol)
   Genes: WP_000970087.1

8. Nicotinate-nucleotide dimethylbenzimidazole phosphoribosyltransferase (NNDMBRT), EC 2.4.2.21
   5,6-Dimethylbenzimidazole + Nicotinate D-ribonucleotide -> N1-(5-Phospho-alpha-D-ribosyl)-5,6-dimethylbenzimidazole + H+ + Nicotinate  (cytosol)
   Genes: WP_001193830.1 or BC20_RS12540

9. NAPRTase (NAPRT), EC 2.4.2.11
   H+ + Nicotinate + 5-Phospho-alpha-D-ribose 1-diphosphate -> Nicotinate D-ribonucleotide + Diphosphate  (cytosol)
   Genes: WP_001301736.1 or BC20_RS19890

10. Nicotinate D-Ribonucleotide Phosphohydrolase (NT5C), EC 3.1.3.-, 3.1.3.5
   H2O + Nicotinate D-ribonucleotide -> Nicotinate D-ribonucleoside + phosphate  (cytosol)
   Genes: BC20_RS22140

11. nucleotide phosphatase (NP1_r), EC 2.4.2.1
   H+ + Nicotinate + alpha-D-Ribose 1-phosphate <-> Nicotinate D-ribonucleoside + phosphate  (cytosol)
   Genes: BC20_RS00660 or WP_000224877.1

12. L-aspartate oxidase (ASPO6), EC 1.4.3.16
   L-aspartate + O2 -> Hydrogen peroxide + H+ + Iminoaspartate  (cytosol)
   Genes: 1005467.3.3231.peg

13. NAD Kinase (NADK), EC 2.7.1.23
   ATP + NAD+ -> ADP + H+ + NADP+  (cytosol)
   Genes: BC20_RS09260

14. NAD kinase (dTTP) (NADK2), EC 2.7.1.23
   dTTP + NAD+ -> dTDP + H+ + NADP+  (cytosol)
   Genes: BC20_RS09260

15. NADP phosphatase (NADPPPS), EC 3.1.3.-, 3.1.3.1, 3.1.3.2
   H2O + NADP+ -> NAD+ + phosphate  (cytosol)
   Genes: WP_001302045.1

16. nicotinamide-nucleotide adenylyltransferase (NMNAT), EC 2.7.7.1, 2.7.7.18
   ATP + H+ + NMN -> NAD+ + Diphosphate  (cytosol)
   Genes: BC20_RS00630 or BC20_RS21435

17. NMN phosphatase (NMNPH), EC 3.1.3.2
   ADP + H+ + NMN -> ATP + N-Ribosylnicotinamide  (cytosol)
   Genes: BC20_RS00630 or BC20_RS00475

18. Purine-Nucleoside Phosphorylase (PNP), EC 2.4.2.-, 2.4.2.1
   phosphate + N-Ribosylnicotinamide <-> H+ + Nicotinamide + alpha-D-Ribose 1-phosphate  (cytosol)
   Genes: BC20_RS00660 or WP_000224877.1

19. nicotinamidase (NNAM), EC 3.5.1.19
   H2O + Nicotinamide -> Nicotinate + Ammonium  (cytosol)
   Genes: BC20_RS14045

20. NAD(P) transhydrogenase (B-specific) (THD1), EC 1.6.1.1
   NAD+ + NADPH <-> NADH + NADP+  (cytosol)
   Genes: (WP_001120810.1 or BC20_RS02650) or BC20_RS14845 or (WP_000014036.1 or BC20_RS14850)

Genes: WP_001094279.1, BC20_RS09420, 1005467.3.3231.peg, BC20_RS09260, WP_001302045.1, 1005467.3.2189.peg, WP_000970087.1, WP_001301736.1, BC20_RS19890, BC20_RS00630, BC20_RS21435, BC20_RS00475, BC20_RS14045, 1005467.3.632.peg, WP_001193830.1, BC20_RS12540, 1005467.3.62.peg, BC20_RS00660, WP_000224877.1, BC20_RS22140, 1005467.3.739.peg, WP_001120810.1, BC20_RS02650, BC20_RS14845, WP_000014036.1, BC20_RS14850